Transport between c and e in an organism or community that the file does not name (part 3 of 3)
Subsystem of caujManual5a (davinsaviro/21soilGEMs), a genome-scale metabolic model of an organism or community that the file does not name. It holds 805 reactions.

reaction | equation | compartment | EC | gene rule | PMID
T_c_to_e_C06010_c | (S)-2-Acetolactate [cytoplasm] -> (2S)-2-hydroxy-2-methyl-3-oxobutanoate [extracellular] | several | - | - | - Closed in the default model.
T_c_to_e_C06032_c | D-erythro-3-Methylmalate [cytoplasm] -> D-erythro-3-Methylmalate [extracellular] | several | - | - | - Closed in the default model.
T_c_to_e_C06056_c | 4-Hydroxy-L-threonine [cytoplasm] -> 4-Hydroxy-L-threonine [extracellular] | several | - | - | - Closed in the default model.
T_c_to_e_C06102_c | Adipate semialdehyde [cytoplasm] -> 6-Oxohexanoate [extracellular] | several | - | - | - Closed in the default model.
T_c_to_e_C06103_c | 6-Hydroxyhexanoic acid [cytoplasm] <-> 6-Hydroxyhexanoate [extracellular] | several | - | - | -
T_c_to_e_C06104_c | Adipate [cytoplasm] <-> Adipate [extracellular] | several | - | - | -
T_c_to_e_C06114_c | gamma-Glutamyl-beta-aminopropiononitrile [cytoplasm] -> gamma-Glutamyl-3-aminopropiononitrile [extracellular] | several | - | - | - Closed in the default model.
T_c_to_e_C06125_c | Sulfatide [cytoplasm] -> Sulfatide [extracellular] | several | - | - | - Closed in the default model.
T_c_to_e_C06153_c | scyllo-Inositol [cytoplasm] -> scyllo-Inositol [extracellular] | several | - | - | - Closed in the default model.
T_c_to_e_C06157_c | [Dihydrolipoyllysine-residue succinyltransferase] S-glutaryldihydrolipoyllysine [cytoplasm] -> S-Glutaryldihydrolipoamide-E [extracellular] | several | - | - | - Closed in the default model.
T_c_to_e_C06232_c | Molybdate [cytoplasm] -> Molybdate [extracellular] | several | - | - | - Closed in the default model.
T_c_to_e_C06250_c | Holo-[carboxylase] [cytoplasm] -> Holo-[carboxylase] [extracellular] | several | - | - | - Closed in the default model.
T_c_to_e_C06321_c | (1R,6S)-1,6-Dihydroxycyclohexa-2,4-diene-1-carboxylate [cytoplasm] -> cis-1,2-dihydroxybenzoate [extracellular] | several | - | - | - Closed in the default model.
T_c_to_e_C06329_c | 2-Chloromaleylacetate [cytoplasm] -> 2-Chloromaleylacetate [extracellular] | several | - | - | - Closed in the default model.
T_c_to_e_C06407_c | Precorrin 4 [cytoplasm] -> Precorrin 4 [extracellular] | several | - | - | - Closed in the default model.
T_c_to_e_C06416_c | Precorrin 5 [cytoplasm] -> Precorrin 5 [extracellular] | several | - | - | - Closed in the default model.
T_c_to_e_C06503_c | Hydrogenobyrinate a,c diamide [cytoplasm] -> Hydrogenobyrinate diamide [extracellular] | several | - | - | - Closed in the default model.
T_c_to_e_C06504_c | Cob(II)yrinate a,c diamide [cytoplasm] -> Cob(II)yrinate diamide [extracellular] | several | - | - | - Closed in the default model.
T_c_to_e_C06505_c | Cob(I)yrinate a,c diamide [cytoplasm] -> Cob(I)yrinate diamide [extracellular] | several | - | - | - Closed in the default model.
T_c_to_e_C06506_c | Adenosyl cobyrinate a,c diamide [cytoplasm] -> Adenosyl cobyrinate diamide [extracellular] | several | - | - | - Closed in the default model.
T_c_to_e_C06507_c | Adenosyl cobyrinate hexaamide [cytoplasm] -> Adenosylcobyric acid [extracellular] | several | - | - | - Closed in the default model.
T_c_to_e_C06508_c | Adenosyl cobinamide [cytoplasm] -> Adenosyl cobinamide [extracellular] | several | - | - | - Closed in the default model.
T_c_to_e_C06567_c | Penicilloic acid [cytoplasm] -> Penicilloic acid [extracellular] | several | - | - | - Closed in the default model.
T_c_to_e_C06577_c | 4-Isopropylbenzaldehyde [cytoplasm] -> Cuminaldehyde [extracellular] | several | - | - | - Closed in the default model.
T_c_to_e_C06578_c | p-Cumate [cytoplasm] -> p-Cumate [extracellular] | several | - | - | - Closed in the default model.
T_c_to_e_C06584_c | 4-Chlorobiphenyl [cytoplasm] -> 4-Chlorobiphenyl [extracellular] | several | - | - | - Closed in the default model.
T_c_to_e_C06585_c | cis-2,3-Dihydro-2,3-dihydroxy-4'-chlorobiphenyl [cytoplasm] -> cis-2,3-Dihydro-2,3-dihydroxy-4'-chlorobiphenyl [extracellular] | several | - | - | - Closed in the default model.
T_c_to_e_C06588_c | Biphenyl [cytoplasm] -> Biphenyl [extracellular] | several | - | - | - Closed in the default model.
T_c_to_e_C06589_c | cis-2,3-Dihydro-2,3-dihydroxybiphenyl [cytoplasm] -> cis-2,3-Dihydro-2,3-dihydroxybiphenyl [extracellular] | several | - | - | - Closed in the default model.
T_c_to_e_C06597_c | 1,3,4,6-Tetrachloro-1,4-cyclohexadiene [cytoplasm] -> 1,3,4,6-Tetrachloro-1,4-cyclohexadiene [extracellular] | several | - | - | - Closed in the default model.
T_c_to_e_C06598_c | 2,4,5-Trichloro-2,5-cyclohexadiene-1-ol [cytoplasm] -> 2,4,5-Trichloro-2,5-cyclohexadiene-1-ol [extracellular] | several | - | - | - Closed in the default model.
T_c_to_e_C06599_c | 2,5-Dichloro-2,5-cyclohexadiene-1,4-diol [cytoplasm] -> 2,5-Dichloro-2,5-cyclohexadiene-1,4-diol [extracellular] | several | - | - | - Closed in the default model.
T_c_to_e_C06600_c | 2,5-Dichlorohydroquinone [cytoplasm] -> 2,5-Dichlorohydroquinone [extracellular] | several | - | - | - Closed in the default model.
T_c_to_e_C06609_c | trans-1,3-Dichloropropene [cytoplasm] -> trans-1,3-Dichloropropene [extracellular] | several | - | - | - Closed in the default model.
T_c_to_e_C06610_c | cis-1,3-Dichloropropene [cytoplasm] -> cis-1,3-Dichloropropene [extracellular] | several | - | - | - Closed in the default model.
T_c_to_e_C06611_c | trans-3-Chloro-2-propene-1-ol [cytoplasm] -> trans-3-Chloro-2-propene-1-ol [extracellular] | several | - | - | - Closed in the default model.
T_c_to_e_C06612_c | cis-3-Chloro-2-propene-1-ol [cytoplasm] -> cis-3-Chloro-2-propene-1-ol [extracellular] | several | - | - | - Closed in the default model.
T_c_to_e_C06613_c | trans-3-Chloroallyl aldehyde [cytoplasm] -> 3-Chloroallyl aldehyde [extracellular] | several | - | - | - Closed in the default model.
T_c_to_e_C06614_c | trans-3-Chloroacrylic acid [cytoplasm] -> trans-3-Chloroacrylic acid [extracellular] | several | - | - | - Closed in the default model.
T_c_to_e_C06615_c | cis-3-Chloroacrylic acid [cytoplasm] -> cis-3-Chloroacrylic acid [extracellular] | several | - | - | - Closed in the default model.
T_c_to_e_C06720_c | 1,6-Dihydroxy-5-methylcyclohexa-2,4-dienecarboxylate [cytoplasm] -> 1,2-Dihydroxy-3-methylcyclohexa-3,5-dienecarboxylate [extracellular] | several | - | - | - Closed in the default model.
T_c_to_e_C06729_c | cis-1,2-Dihydroxy-4-methylcyclohexa-3,5-diene-1-carboxylate [cytoplasm] -> 4-Methylcyclohexa-3,5-diene-1,2-cis-diol-1-carboxylic acid [extracellular] | several | - | - | - Closed in the default model.
T_c_to_e_C06730_c | 4-Methylcatechol [cytoplasm] <-> 4-Methylcatechol [extracellular] | several | - | - | -
T_c_to_e_C06731_c | 1,2-Dihydroxy-6-methylcyclohexa-3,5-dienecarboxylate [cytoplasm] -> 1,2-Dihydroxy-6-methylcyclohexa-3,5-dienecarboxylate [extracellular] | several | - | - | - Closed in the default model.
T_c_to_e_C06735_c | Aminoacetaldehyde [cytoplasm] -> Aminoacetaldehyde [extracellular] | several | - | - | - Closed in the default model.
T_c_to_e_C06752_c | 1,2-Dichloroethane [cytoplasm] -> Dutch liquid [extracellular] | several | - | - | - Closed in the default model.
T_c_to_e_C06753_c | 2-Chloroethanol [cytoplasm] -> 2-Chloroethanol [extracellular] | several | - | - | - Closed in the default model.
T_c_to_e_C06754_c | Chloroacetaldehyde [cytoplasm] -> 2-Chloroethanal [extracellular] | several | - | - | - Closed in the default model.
T_c_to_e_C06755_c | Chloroacetic acid [cytoplasm] -> Chloroacetic acid [extracellular] | several | - | - | - Closed in the default model.
T_c_to_e_C06758_c | p-Tolualdehyde [cytoplasm] <-> p-Tolualdehyde [extracellular] | several | - | - | -
T_c_to_e_C06760_c | 2-Hydroxy-5-methyl-cis,cis-muconic semialdehyde [cytoplasm] -> 2-Hydroxy-5-methyl-cis,cis-muconic semialdehyde [extracellular] | several | - | - | - Closed in the default model.
T_c_to_e_C06762_c | 4-Hydroxy-2-oxohexanoic acid [cytoplasm] -> 4-Hydroxy-2-oxohexanoate [extracellular] | several | - | - | - Closed in the default model.
T_c_to_e_C06790_c | Trichloroethene [cytoplasm] -> TCE [extracellular] | several | - | - | - Closed in the default model.
T_c_to_e_C06813_c | Nitrobenzene [cytoplasm] -> Nitrobenzol [extracellular] | several | - | - | - Closed in the default model.
T_c_to_e_C06899_c | Chloral hydrate [cytoplasm] -> Chloral hydrate [extracellular] | several | - | - | - Closed in the default model.
T_c_to_e_C06988_c | beta-1,2,3,4,5,6-Hexachlorocyclohexane [cytoplasm] -> beta-BHC [extracellular] | several | - | - | - Closed in the default model.
T_c_to_e_C07054_c | Isoniazid [cytoplasm] -> Isoniazid [extracellular] | several | - | - | - Closed in the default model.
T_c_to_e_C07087_c | 2-Hydroxy-6-oxoocta-2,4,7-trienoate [cytoplasm] -> 2-Hydroxy-6-oxoocta-2,4,7-trienoate [extracellular] | several | - | - | - Closed in the default model.
T_c_to_e_C07090_c | Protoanemonin [cytoplasm] -> Protoanemonin [extracellular] | several | - | - | - Closed in the default model.
T_c_to_e_C07091_c | cis-Acetylacrylate [cytoplasm] -> cis-Acetylacrylate [extracellular] | several | - | - | - Closed in the default model.
T_c_to_e_C07092_c | 1,4-Dichlorobenzene [cytoplasm] -> p-Dichlorobenzene [extracellular] | several | - | - | - Closed in the default model.
T_c_to_e_C07093_c | 3,6-Dichloro-cis-1,2-dihydroxycyclohexa-3,5-diene [cytoplasm] -> 3,6-Dichloro-cis-1,2-dihydroxycyclohexa-3,5-diene [extracellular] | several | - | - | - Closed in the default model.
T_c_to_e_C07111_c | Ethylbenzene [cytoplasm] -> Ethylenzene [extracellular] | several | - | - | - Closed in the default model.
T_c_to_e_C07123_c | 2-Hydroxy-6-oxo-octa-2,4-dienoate [cytoplasm] -> 2-Hydroxy-6-oxo-octa-2,4-dienoate [extracellular] | several | - | - | - Closed in the default model.
T_c_to_e_C07209_c | 3-Methylbenzaldehyde [cytoplasm] <-> m-Tolualdehyde [extracellular] | several | - | - | -
T_c_to_e_C07211_c | m-Methylbenzoate [cytoplasm] -> m-toluate [extracellular] | several | - | - | - Closed in the default model.
T_c_to_e_C07214_c | 2-Methylbenzaldehyde [cytoplasm] <-> o-Tolualdehyde [extracellular] | several | - | - | -
T_c_to_e_C07215_c | o-Toluate [cytoplasm] -> o-Toluate [extracellular] | several | - | - | - Closed in the default model.
T_c_to_e_C07478_c | 2-Hydroxy-5-methyl-cis,cis-muconate [cytoplasm] -> 2-Hydroxy-5-methyl-cis,cis-muconate [extracellular] | several | - | - | - Closed in the default model.
T_c_to_e_C07479_c | 2-Oxo-5-methyl-cis-muconate [cytoplasm] -> 2-Oxo-5-methyl-cis-muconate [extracellular] | several | - | - | - Closed in the default model.
T_c_to_e_C07490_c | Trichloroethanol [cytoplasm] -> Trichloroethanol [extracellular] | several | - | - | - Closed in the default model.
T_c_to_e_C07572_c | Citalopram [cytoplasm] -> Citalopram [extracellular] | several | - | - | - Closed in the default model.
T_c_to_e_C07648_c | Thioguanine [cytoplasm] -> Thioguanine [extracellular] | several | - | - | - Closed in the default model.
T_c_to_e_C08276_c | 3-(Methylthio)propanoate [cytoplasm] -> 3-(methylthio)propionate [extracellular] | several | - | - | - Closed in the default model.
T_c_to_e_C08325_c | Amygdalin [cytoplasm] -> (R)-Amygdalin [extracellular] | several | - | - | - Closed in the default model.
T_c_to_e_C08334_c | Lotaustralin [cytoplasm] -> Lotaustralin [extracellular] | several | - | - | - Closed in the default model.
T_c_to_e_C09332_c | THF-L-glutamate [cytoplasm] -> (6S)-H4PteGlu2 [extracellular] | several | - | - | - Closed in the default model.
T_c_to_e_C09815_c | Benzamide [cytoplasm] -> Benzamide [extracellular] | several | - | - | - Closed in the default model.
T_c_to_e_C11145_c | Methanesulfonic acid [cytoplasm] -> methanesulfonate [extracellular] | several | - | - | - Closed in the default model.
T_c_to_e_C11354_c | 2-Hydroxy-cis-hex-2,4-dienoate [cytoplasm] -> 2-Hydroxy-cis-hex-2,4-dienoate [extracellular] | several | - | - | - Closed in the default model.
T_c_to_e_C11355_c | 4-Amino-4-deoxychorismate [cytoplasm] -> ADC [extracellular] | several | - | - | - Closed in the default model.
T_c_to_e_C11457_c | 3-(3-Hydroxyphenyl)propanoic acid [cytoplasm] <-> Dihydro-3-coumaric acid [extracellular] | several | - | - | -
T_c_to_e_C11481_c | HSO3- [cytoplasm] -> Sulfite [extracellular] | several | - | - | - Closed in the default model.
T_c_to_e_C11499_c | (S)-3-Sulfolactate [cytoplasm] <-> (S)-3-Sulfolactate [extracellular] | several | - | - | -
T_c_to_e_C11519_c | N-Cyclohexylformamide [cytoplasm] -> N-Cyclohexylformamide [extracellular] | several | - | - | - Closed in the default model.
T_c_to_e_C11520_c | Cyclohexyl isocyanide [cytoplasm] -> Cyclohexyl isocyanide [extracellular] | several | - | - | - Closed in the default model.
T_c_to_e_C11540_c | Cobalt-precorrin 4 [cytoplasm] -> Cobalt-precorrin 4 [extracellular] | several | - | - | - Closed in the default model.
T_c_to_e_C11588_c | cis-3-(Carboxy-ethyl)-3,5-cyclo-hexadiene-1,2-diol [cytoplasm] -> cis-3-(3-carboxyethyl)-3,5-cyclohexadiene-1,2-diol [extracellular] | several | - | - | - Closed in the default model.
T_c_to_e_C11821_c | 5-Hydroxyisourate [cytoplasm] -> 5-Hydroxyisourate [extracellular] | several | - | - | - Closed in the default model.
T_c_to_e_C11924_c | Perillic acid [cytoplasm] -> Perillic acid [extracellular] | several | - | - | - Closed in the default model.
T_c_to_e_C12205_c | 5-Hydroxyconiferyl alcohol [cytoplasm] <-> 5-Hydroxyconiferyl alcohol [extracellular] | several | - | - | -
T_c_to_e_C12248_c | 5-Hydroxy-2-oxo-4-ureido-2,5-dihydro-1H-imidazole-5-carboxylate [cytoplasm] -> 5-Hydroxy-2-oxo-4-ureido-2,5-dihydro-1H-imidazole-5-carboxylate [extracellular] | several | - | - | - Closed in the default model.
T_c_to_e_C12314_c | 1-Oxa-2-oxo-3-hydroxycycloheptane [cytoplasm] -> 1-Oxa-2-oxo-3-hydroxycycloheptane [extracellular] | several | - | - | - Closed in the default model.
T_c_to_e_C12621_c | trans-3-Hydroxycinnamate [cytoplasm] -> 3-Coumaric acid [extracellular] | several | - | - | - Closed in the default model.
T_c_to_e_C12622_c | cis-3-(3-Carboxyethenyl)-3,5-cyclohexadiene-1,2-diol [cytoplasm] -> cis-3-(3-Carboxyethenyl)-3,5-cyclohexadiene-1,2-diol [extracellular] | several | - | - | - Closed in the default model.
T_c_to_e_C12623_c | trans-2,3-Dihydroxycinnamate [cytoplasm] <-> 2,3-dihydroxicinnamic acid [extracellular] | several | - | - | -
T_c_to_e_C12624_c | 2-Hydroxy-6-ketononatrienedioate [cytoplasm] -> 2-Hydroxy-6-ketononatrienedioate [extracellular] | several | - | - | - Closed in the default model.
T_c_to_e_C12834_c | 2,5-Dichloro-carboxymethylenebut-2-en-4-olide [cytoplasm] -> 2,5-Dichloro-carboxymethylenebut-2-en-4-olide [extracellular] | several | - | - | - Closed in the default model.
T_c_to_e_C12835_c | 2,5-Dichloro-4-oxohex-2-enedioate [cytoplasm] -> 2,5-Dichloro-4-oxohex-2-enedioate [extracellular] | several | - | - | - Closed in the default model.
T_c_to_e_C12838_c | trans-4-Carboxymethylenebut-2-en-4-olide [cytoplasm] -> trans-4-Carboxymethylenebut-2-en-4-olide [extracellular] | several | - | - | - Closed in the default model.
T_c_to_e_C13309_c | 2-Phytyl-1,4-naphthoquinone [cytoplasm] -> Demethylphylloquinone [extracellular] | several | - | - | - Closed in the default model.
T_c_to_e_C13508_c | Sulfoquinovosyldiacylglycerol [cytoplasm] -> SQDG [extracellular] | several | - | - | - Closed in the default model.
T_c_to_e_C13747_c | 1,7-Dimethylxanthine [cytoplasm] <-> Paraxanthine [extracellular] | several | - | - | -
T_c_to_e_C14088_c | 3-Methylsalicylate [cytoplasm] <-> 3-Methylsalicylate [extracellular] | several | - | - | -
T_c_to_e_C14089_c | 1-Hydroxymethylnaphthalene [cytoplasm] -> 1-Naphthalenemethanol [extracellular] | several | - | - | - Closed in the default model.
T_c_to_e_C14090_c | 1-Naphthaldehyde [cytoplasm] -> 1-Naphthaldehyde [extracellular] | several | - | - | - Closed in the default model.
T_c_to_e_C14099_c | 2-Naphthaldehyde [cytoplasm] -> 2-Naphthaldehyde [extracellular] | several | - | - | - Closed in the default model.
T_c_to_e_C14103_c | 4-Methylsalicylate [cytoplasm] -> m-Cresotic acid [extracellular] | several | - | - | - Closed in the default model.
T_c_to_e_C14109_c | 4-Hydroxymethylsalicylate [cytoplasm] -> 4-Hydroxymethylsalicylate [extracellular] | several | - | - | - Closed in the default model.
T_c_to_e_C14110_c | 4-Hydroxymethylcatechol [cytoplasm] -> 4-Hydroxymethylcatechol [extracellular] | several | - | - | - Closed in the default model.
T_c_to_e_C14180_c | S-(Hydroxymethyl)glutathione [cytoplasm] <-> S-(Hydroxymethyl)glutathione [extracellular] | several | - | - | -
T_c_to_e_C14315_c | Anthracene [cytoplasm] -> Anthracene [extracellular] | several | - | - | - Closed in the default model.
T_c_to_e_C14463_c | (R)-3-Hydroxy-3-methyl-2-oxopentanoate [cytoplasm] -> (R)-3-Hydroxy-3-methyl-2-oxopentanoate [extracellular] | several | - | - | - Closed in the default model.
T_c_to_e_C14819_c | Fe3+ [cytoplasm] -> fe3 [extracellular] | several | - | - | - Closed in the default model.
T_c_to_e_C15498_c | ROOH [cytoplasm] -> ROOH [extracellular] | several | - | - | - Closed in the default model.
T_c_to_e_C15521_c | Alkanesulfonate [cytoplasm] -> Alkanesulfonate [extracellular] | several | - | - | - Closed in the default model.
T_c_to_e_C15522_c | 4a-Hydroxytetrahydrobiopterin [cytoplasm] -> 4a-Hydroxytetrahydrobiopterin [extracellular] | several | - | - | - Closed in the default model.
T_c_to_e_C15532_c | N-Acetyl-L-citrulline [cytoplasm] -> N-Acetyl-L-citrulline [extracellular] | several | - | - | - Closed in the default model.
T_c_to_e_C15596_c | n-Alkanal [cytoplasm] -> n-Alkanal [extracellular] | several | - | - | - Closed in the default model.
T_c_to_e_C15602_c | Quinone [cytoplasm] -> C15602 [extracellular] | several | - | - | - Closed in the default model.
T_c_to_e_C15603_c | Hydroquinone (C15603) [cytoplasm] -> Reduced quinone [extracellular] | several | - | - | - Closed in the default model.
T_c_to_e_C15672_c | Heme O [cytoplasm] -> hemeO [extracellular] | several | - | - | - Closed in the default model.
T_c_to_e_C15673_c | 2-Dehydro-L-idonate [cytoplasm] -> L-Sorbosonate [extracellular] | several | - | - | - Closed in the default model.
T_c_to_e_C15699_c | gamma-L-Glutamylputrescine [cytoplasm] -> gamma-L-Glutamylputrescine [extracellular] | several | - | - | - Closed in the default model.
T_c_to_e_C15700_c | gamma-Glutamyl-gamma-aminobutyraldehyde [cytoplasm] -> gamma-glutamyl-gamma-butyraldehyde [extracellular] | several | - | - | - Closed in the default model.
T_c_to_e_C15767_c | 4-(L-gamma-Glutamylamino)butanoate [cytoplasm] -> gamma-Glutamyl-GABA [extracellular] | several | - | - | - Closed in the default model.
T_c_to_e_C15804_c | p-Hydroxyphenyl lignin [cytoplasm] -> p-Hydroxyphenyl lignin [extracellular] | several | - | - | - Closed in the default model.
T_c_to_e_C15805_c | Guaiacyl lignin [cytoplasm] -> Guaiacyl lignin [extracellular] | several | - | - | - Closed in the default model.
T_c_to_e_C15806_c | Syringyl lignin [cytoplasm] -> Syringyl lignin [extracellular] | several | - | - | - Closed in the default model.
T_c_to_e_C15807_c | 5-Hydroxy-guaiacyl lignin [cytoplasm] -> 5-Hydroxy-guaiacyl lignin [extracellular] | several | - | - | - Closed in the default model.
T_c_to_e_C15809_c | Iminoglycine [cytoplasm] -> Iminoglycine [extracellular] | several | - | - | - Closed in the default model.
T_c_to_e_C15810_c | Sulfur-carrier protein [cytoplasm] -> C15810 [extracellular] | several | - | - | - Closed in the default model.
T_c_to_e_C15812_c | [Enzyme]-S-sulfanylcysteine [cytoplasm] -> C15812 [extracellular] | several | - | - | - Closed in the default model.
T_c_to_e_C15813_c | Adenylyl-[sulfur-carrier protein] [cytoplasm] -> C15813 [extracellular] | several | - | - | - Closed in the default model.
T_c_to_e_C15814_c | Thiocarboxy-[sulfur-carrier protein] [cytoplasm] -> C15814 [extracellular] | several | - | - | - Closed in the default model.
T_c_to_e_C15972_c | Enzyme N6-(lipoyl)lysine [cytoplasm] -> Enzyme N6-(lipoyl)lysine [extracellular] | several | - | - | - Closed in the default model.
T_c_to_e_C15973_c | Enzyme N6-(dihydrolipoyl)lysine [cytoplasm] -> Dihydrolipoamide-E [extracellular] | several | - | - | - Closed in the default model.
T_c_to_e_C15975_c | [Dihydrolipoyllysine-residue (2-methylpropanoyl)transferase] S-(3-methylbutanoyl)dihydrolipoyllysine [cytoplasm] -> S-(3-Methylbutanoyl)-dihydrolipoamide-E [extracellular] | several | - | - | - Closed in the default model.
T_c_to_e_C15977_c | [Dihydrolipoyllysine-residue (2-methylpropanoyl)transferase] S-(2-methylpropanoyl)dihydrolipoyllysine [cytoplasm] -> Enzyme N6-(S-[2-methylpropanoyl]dihydrolipoyl)lysine [extracellular] | several | - | - | - Closed in the default model.
T_c_to_e_C15979_c | [Dihydrolipoyllysine-residue (2-methylpropanoyl)transferase] S-(2-methylbutanoyl)dihydrolipoyllysine [cytoplasm] -> S-(2-Methylbutanoyl)-dihydrolipoamide-E [extracellular] | several | - | - | - Closed in the default model.
T_c_to_e_C15996_c | 7-Cyano-7-carbaguanine [cytoplasm] -> 7-Cyano-7-deazaguanine [extracellular] | several | - | - | - Closed in the default model.
T_c_to_e_C16181_c | beta-2,3,4,5,6-Pentachlorocyclohexanol [cytoplasm] -> beta-2,3,4,5,6-Pentachlorocyclohexanol [extracellular] | several | - | - | - Closed in the default model.
T_c_to_e_C16182_c | beta-2,3,5,6-Tetrachloro-1,4-cyclohexanediol [cytoplasm] -> beta-2,3,5,6-Tetrachloro-1,4-cyclohexanediol [extracellular] | several | - | - | - Closed in the default model.
T_c_to_e_C16236_c | [Protein]-N6-(octanoyl)-L-lysine [cytoplasm] -> Protein N6-(octanoyl)lysine [extracellular] | several | - | - | - Closed in the default model.
T_c_to_e_C16237_c | Protein N6-(lipoyl)lysine [cytoplasm] -> Protein N6-(lipoyl)lysine [extracellular] | several | - | - | - Closed in the default model.
T_c_to_e_C16242_c | Cobalt-precorrin 5A [cytoplasm] -> Co-precorrin-5A [extracellular] | several | - | - | - Closed in the default model.
T_c_to_e_C16254_c | [Dihydrolipoyllysine-residue succinyltransferase] S-succinyldihydrolipoyllysine [cytoplasm] -> S-Succinyldihydrolipoamide-E [extracellular] | several | - | - | - Closed in the default model.
T_c_to_e_C16255_c | [Dihydrolipoyllysine-residue acetyltransferase] S-acetyldihydrolipoyllysine [cytoplasm] -> S-Acetyldihydrolipoamide-E [extracellular] | several | - | - | - Closed in the default model.
T_c_to_e_C16348_c | cis-3-Chloroallyl aldehyde [cytoplasm] -> cis-3-Chloroallyl aldehyde [extracellular] | several | - | - | - Closed in the default model.
T_c_to_e_C16391_c | Trinitrotoluene [cytoplasm] -> Trinitrotoluene [extracellular] | several | - | - | - Closed in the default model.
T_c_to_e_C16392_c | 4-Hydroxylamino-2,6-dinitrotoluene [cytoplasm] -> 4-Hydroxylamino-2,6-dinitrotoluene [extracellular] | several | - | - | - Closed in the default model.
T_c_to_e_C16393_c | 2-Hydroxylamino-4,6-dinitrotoluene [cytoplasm] -> 2-Hydroxylamino-4,6-dinitrotoluene [extracellular] | several | - | - | - Closed in the default model.
T_c_to_e_C16462_c | Citronellate [cytoplasm] -> Citronellate [extracellular] | several | - | - | - Closed in the default model.
T_c_to_e_C16476_c | 4-Fluoromuconolactone [cytoplasm] -> 4-Fluoromuconolactone [extracellular] | several | - | - | - Closed in the default model.
T_c_to_e_C16477_c | 5-Fluoromuconolactone [cytoplasm] -> 5-Fluoromuconolactone [extracellular] | several | - | - | - Closed in the default model.
T_c_to_e_C16478_c | 3-Fluorocyclohexadiene-cis,cis-1,2-diol-1-carboxylate [cytoplasm] -> 3-Fluorocyclohexadiene-cis,cis-1,2-diol-1-carboxylate [extracellular] | several | - | - | - Closed in the default model.
T_c_to_e_C16479_c | 5-Fluorocyclohexadiene-cis,cis-1,2-diol-1-carboxylate [cytoplasm] -> 5-Fluorocyclohexadiene-cis,cis-1,2-diol-1-carboxylate [extracellular] | several | - | - | - Closed in the default model.
T_c_to_e_C16480_c | 4-Fluorocyclohexadiene-cis,cis-1,2-diol-1-carboxylate [cytoplasm] -> 4-Fluorocyclohexadiene-cis,cis-1,2-diol-1-carboxylate [extracellular] | several | - | - | - Closed in the default model.
T_c_to_e_C16481_c | 6-Fluorocyclohexadiene-cis,cis-1,2-diol-1-carboxylate [cytoplasm] -> 6-Fluorocyclohexadiene-cis,cis-1,2-diol-1-carboxylate [extracellular] | several | - | - | - Closed in the default model.
T_c_to_e_C16482_c | 2-Fluorocyclohexadiene-cis,cis-1,2-diol-1-carboxylate [cytoplasm] -> 2-Fluorocyclohexadiene-cis,cis-1,2-diol-1-carboxylate [extracellular] | several | - | - | - Closed in the default model.
T_c_to_e_C16487_c | Hydrofluoric acid [cytoplasm] -> F- [extracellular] | several | - | - | - Closed in the default model.
T_c_to_e_C16586_c | 2-Phenyl-1,3-propanediol monocarbamate [cytoplasm] -> 2-Phenyl-1,3-propanediol monocarbamate [extracellular] | several | - | - | - Closed in the default model.
T_c_to_e_C16587_c | 3-Carbamoyl-2-phenylpropionaldehyde [cytoplasm] <-> 3-Carbamoyl-2-phenylpropionaldehyde [extracellular] | several | - | - | -
T_c_to_e_C16588_c | 2-Oxopimelate [cytoplasm] -> 2-Oxopimelate [extracellular] | several | - | - | - Closed in the default model.
T_c_to_e_C16589_c | 2-Oxosuberate [cytoplasm] -> 2-Oxosuberate [extracellular] | several | - | - | - Closed in the default model.
T_c_to_e_C16595_c | 4-Hydroxy-5-phenyltetrahydro-1,3-oxazin-2-one [cytoplasm] <-> 4-Hydroxy-5-phenyltetrahydro-1,3-oxazin-2-one [extracellular] | several | - | - | -
T_c_to_e_C16596_c | 5-Phenyl-1,3-oxazinane-2,4-dione [cytoplasm] -> 5-Phenyl-1,3-oxazinane-2,4-dione [extracellular] | several | - | - | - Closed in the default model.
T_c_to_e_C16597_c | (-)-threo-Iso(homo)2-citrate [cytoplasm] -> (-)threo-iso(homo)2citrate [extracellular] | several | - | - | - Closed in the default model.
T_c_to_e_C16600_c | (-)-threo-Iso(homo)3-citrate [cytoplasm] -> (-)threo-iso(homo)3citrate [extracellular] | several | - | - | - Closed in the default model.
T_c_to_e_C16608_c | Demethylcitalopram [cytoplasm] -> Demethylcitalopram [extracellular] | several | - | - | - Closed in the default model.
T_c_to_e_C16609_c | Didemethylcitalopram [cytoplasm] -> Didemethylcitalopram [extracellular] | several | - | - | - Closed in the default model.
T_c_to_e_C16612_c | Citalopram aldehyde [cytoplasm] -> Citalopram aldehyde [extracellular] | several | - | - | - Closed in the default model.
T_c_to_e_C16614_c | 6-Methylmercaptopurine [cytoplasm] -> Thiopurine S-methylether [extracellular] | several | - | - | - Closed in the default model.
T_c_to_e_C16630_c | 5,6-Dihydro-5-fluorouracil [cytoplasm] -> 5-Fluorodihydrouracil [extracellular] | several | - | - | - Closed in the default model.
T_c_to_e_C16631_c | alpha-Fluoro-beta-ureidopropionic acid [cytoplasm] -> 2-Fluoro-3-ureidopropionic acid [extracellular] | several | - | - | - Closed in the default model.
T_c_to_e_C16675_c | 7-Aminomethyl-7-carbaguanine [cytoplasm] -> (2-amino-4-oxo-4,7-dihydro-3H-pyrrolo[2,3-d]pyrimidin-5-yl)methanaminium [extracellular] | several | - | - | - Closed in the default model.
T_c_to_e_C16681_c | 9-cis-Retinal [cytoplasm] -> 9-cis-Retinal [extracellular] | several | - | - | - Closed in the default model.
T_c_to_e_C16682_c | 9-cis-Retinol [cytoplasm] -> 9-cis-Retinol [extracellular] | several | - | - | - Closed in the default model.
T_c_to_e_C16739_c | L-Arginyl-protein [cytoplasm] -> L-Arginyl-protein [extracellular] | several | - | - | - Closed in the default model.
T_c_to_e_C17530_c | Methyl acetate [cytoplasm] <-> Devoton [extracellular] | several | - | - | -
T_c_to_e_C17758_c | 4,5-seco-Dopa [cytoplasm] -> 4-(L-Alanin-3-yl)-2-hydroxy-cis,cis-muconate 6-semialdehyde [extracellular] | several | - | - | - Closed in the default model.
T_c_to_e_C18091_c | Ethylnitronate [cytoplasm] -> Ethylnitronate [extracellular] | several | - | - | - Closed in the default model.
T_c_to_e_C18172_c | Carboxyspermidine [cytoplasm] -> (2S)-2-amino-5-[(3-aminopropyl)amino]pentanoate [extracellular] | several | - | - | - Closed in the default model.
T_c_to_e_C18174_c | Carboxynorspermidine [cytoplasm] -> (2S)-2-amino-4-[(3-aminopropyl)amino]butanoate [extracellular] | several | - | - | - Closed in the default model.
T_c_to_e_C18242_c | 2,3,5-Trichlorodienelactone [cytoplasm] -> 2,3,5-Trichlorodienelactone [extracellular] | several | - | - | - Closed in the default model.
T_c_to_e_C18243_c | 2,3,5-Trichloromaleylacetate [cytoplasm] -> 2,3,5-Trichloromaleylacetate [extracellular] | several | - | - | - Closed in the default model.
T_c_to_e_C18304_c | 2-Chloro-5-methyl-cis-dienelactone [cytoplasm] -> 2-Chloro-5-methyl-cis-dienelactone [extracellular] | several | - | - | - Closed in the default model.
T_c_to_e_C18305_c | 2-Chloro-5-methylmaleylacetate [cytoplasm] -> 2-Chloro-5-methylmaleylacetate [extracellular] | several | - | - | - Closed in the default model.
T_c_to_e_C18309_c | 3-Chloro-2-methyldienelactone [cytoplasm] -> 3-Chloro-2-methyldienelactone [extracellular] | several | - | - | - Closed in the default model.
T_c_to_e_C18310_c | 3-Chloro-2-methylmaleylacetate [cytoplasm] -> 3-Chloro-2-methylmaleylacetate [extracellular] | several | - | - | - Closed in the default model.
T_c_to_e_C18353_c | Octaketide bicyclic intermediate [cytoplasm] -> Octaketide bicyclic intermediate [extracellular] | several | - | - | - Closed in the default model.
T_c_to_e_C18796_c | (2R)-2-Hydroxy-2-methylbutanenitrile [cytoplasm] -> (2R)-2-Hydroxy-2-methylbutanenitrile [extracellular] | several | - | - | - Closed in the default model.
T_c_to_e_C18902_c | Methylselenic acid [cytoplasm] -> Methylselenic acid [extracellular] | several | - | - | - Closed in the default model.
T_c_to_e_C19891_c | 1D-chiro-Inositol [cytoplasm] -> (+)-chiro-inositol [extracellular] | several | - | - | - Closed in the default model.
T_c_to_e_C19972_c | 2,4-Bis(acetamido)-2,4,6-trideoxy-beta-L-altropyranose [cytoplasm] -> 2,4-Bis(acetamido)-2,4,6-trideoxy-beta-L-altropyranose [extracellular] | several | - | - | - Closed in the default model.
T_c_to_e_C20082_c | Pseudaminic acid [cytoplasm] -> 5,7-Bis(acetylamino)-3,5,7,9-tetradeoxy-L-glycero-alpha-L-manno-2-nonulopyranosonic acid [extracellular] | several | - | - | - Closed in the default model.
T_c_to_e_C20231_c | (Z)-3-Ureidoacrylate peracid [cytoplasm] -> (2Z)-3-(carbamoylamino)prop-2-eneperoxoic acid [extracellular] | several | - | - | - Closed in the default model.
T_c_to_e_C20239_c | 6-Carboxy-5,6,7,8-tetrahydropterin [cytoplasm] -> 2-amino-4-oxo-3,4,5,6,7,8-hexahydropteridine-6-carboxylate [extracellular] | several | - | - | - Closed in the default model.
T_c_to_e_C20248_c | 7-Carboxy-7-carbaguanine [cytoplasm] -> 2-amino-4-oxo-4,7-dihydro-3H-pyrrolo[2,3-d]pyrimidine-5-carboxylate [extracellular] | several | - | - | - Closed in the default model.
T_c_to_e_C20249_c | (Z)-3-Peroxyaminoacrylate [cytoplasm] -> (2Z)-3-aminoprop-2-eneperoxoic acid [extracellular] | several | - | - | - Closed in the default model.
T_c_to_e_C20251_c | 1-Keto-D-chiro-inositol [cytoplasm] -> (2R,3R,4S,5S,6R)-2,3,4,5,6-pentahydroxycyclohexanone [extracellular] | several | - | - | - Closed in the default model.
T_c_to_e_C20253_c | Aminoacrylate [cytoplasm] -> (2Z)-3-aminoprop-2-enoate [extracellular] | several | - | - | - Closed in the default model.
T_c_to_e_C20258_c | (2S,4S)-4-Hydroxy-2,3,4,5-tetrahydrodipicolinate [cytoplasm] -> (2S,4S)-4-Hydroxy-2,3,4,5-tetrahydrodipicolinate [extracellular] | several | - | - | - Closed in the default model.
T_c_to_e_C20657_c | meso-2,3-Butanediol [cytoplasm] -> (R,S)-2,3-butanediol [extracellular] | several | - | - | - Closed in the default model.
T_c_to_e_C20756_c | [Ribosomal protein S12]-L-aspartate [cytoplasm] -> Peptide L-aspartate [extracellular] | several | - | - | - Closed in the default model.
T_c_to_e_C20758_c | [Ribosomal protein S12]-3-methylthioaspartate [cytoplasm] -> [Ribosomal protein S12]-3-methylthioaspartate [extracellular] | several | - | - | - Closed in the default model.
T_c_to_e_C20829_c | Sulfoquinovose [cytoplasm] -> C20829 [extracellular] | several | - | - | - Closed in the default model.
T_c_to_e_C20830_c | 6-Deoxy-6-sulfo-D-fructose [cytoplasm] -> C20830 [extracellular] | several | - | - | - Closed in the default model.
T_c_to_e_C20858_c | Protein N5-methyl-L-glutamine [cytoplasm] -> C20858 [extracellular] | several | - | - | - Closed in the default model.
T_c_to_e_C20889_c | D-Galactaro-1,5-lactone [cytoplasm] -> C20889 [extracellular] | several | - | - | - Closed in the default model.
T_c_to_e_C20988_c | [N-(6-Aminohexanoyl)]n [cytoplasm] -> C20988 [extracellular] | several | - | - | - Closed in the default model.
T_c_to_e_C21015_c | gamma-L-Glutamyl-L-2-aminobutyrate [cytoplasm] -> C21015 [extracellular] | several | - | - | - Closed in the default model.
T_c_to_e_C21016_c | Ophthalmate [cytoplasm] -> C21016 [extracellular] | several | - | - | - Closed in the default model.
T_c_to_e_C21017_c | 2-(alpha-Hydroxypropyl)thiamine diphosphate [cytoplasm] -> C21017 [extracellular] | several | - | - | - Closed in the default model.
T_c_to_e_C21018_c | Enzyme N6-(S-propyldihydrolipoyl)lysine [cytoplasm] -> C21018 [extracellular] | several | - | - | - Closed in the default model.
T_c_to_e_C04874_c | 7,8-Dihydroneopterin [cytoplasm] -> Dihydroneopterin [extracellular] | several | - | - | - Closed in the default model.
T_c_to_e_C00378_c | Thiamine [cytoplasm] -> Thiamin [extracellular] | several | - | - | - Closed in the default model.
T_c_to_e_C06757_c | 4-Methylbenzyl alcohol [cytoplasm] -> 4-Tolylcarbinol [extracellular] | several | - | - | - Closed in the default model.
T_c_to_e_C00031_c | D-Glucose [cytoplasm] <-> D-Glucose [extracellular] | several | - | - | -
T_c_to_e_C15811_c | [Enzyme]-cysteine [cytoplasm] <-> C15811 [extracellular] | several | - | - | -
T_c_to_e_C16240_c | [Lipoyl-carrier protein]-L-lysine [cytoplasm] -> Apoprotein [extracellular] | several | - | - | - Closed in the default model.
T_c_to_e_C00352_c | D-Glucosamine 6-phosphate [cytoplasm] -> D-Glucosamine phosphate [extracellular] | several | - | - | - Closed in the default model.
T_c_to_e_C00988_c | 2-Phosphoglycolate [cytoplasm] <-> 2-Phosphoglycolate [extracellular] | several | - | - | -
T_c_to_e_C04666_c | D-erythro-1-(Imidazol-4-yl)glycerol 3-phosphate [cytoplasm] <-> D-erythro-imidazol-glycerol-phosphate [extracellular] | several | - | - | -
T_c_to_e_C00074_c | Phosphoenolpyruvate [cytoplasm] <-> Phosphoenolpyruvate [extracellular] | several | - | - | -
T_c_to_e_C04823_c | 1-(5'-Phosphoribosyl)-5-amino-4-(N-succinocarboxamide)-imidazole [cytoplasm] <-> SAICAR [extracellular] | several | - | - | -
T_c_to_e_C00129_c | Isopentenyl diphosphate [cytoplasm] <-> Isopentenyldiphosphate [extracellular] | several | - | - | -
T_c_to_e_C00235_c | Dimethylallyl diphosphate [cytoplasm] <-> DMAPP [extracellular] | several | - | - | -
T_c_to_e_C00224_c | Adenylyl sulfate [cytoplasm] <-> APS [extracellular] | several | - | - | -
T_c_to_e_C18239_c | Precursor Z [cytoplasm] <-> 8-amino-2,12,12-trihydroxy-4,4a,5a,6,9,10,11,11a,12,12a-decahydro-[1,3,2]dioxaphosphinino[4',5':5,6]pyrano[3,2-g]pteridine 2-oxide [extracellular] | several | - | - | -
T_c_to_e_C00144_c | GMP [cytoplasm] <-> GMP [extracellular] | several | - | - | -
T_c_to_e_C00020_c | AMP [cytoplasm] <-> AMP [extracellular] | several | - | - | -
T_c_to_e_C00575_c | 3',5'-Cyclic AMP [cytoplasm] <-> cAMP [extracellular] | several | - | - | -
T_c_to_e_C00093_c | sn-Glycerol 3-phosphate [cytoplasm] -> Glycerol-3-phosphate [extracellular] | several | - | - | - Closed in the default model.
T_c_to_e_C00455_c | Nicotinamide D-ribonucleotide [cytoplasm] -> Nicotinamide ribonucleotide [extracellular] | several | - | - | - Closed in the default model.
T_c_to_e_C00360_c | dAMP [cytoplasm] -> dAMP [extracellular] | several | - | - | - Closed in the default model.
T_c_to_e_C04778_c | N1-(5-Phospho-alpha-D-ribosyl)-5,6-dimethylbenzimidazole [cytoplasm] -> alpha-Ribazole 5'-phosphate [extracellular] | several | - | - | - Closed in the default model.
T_c_to_e_C00364_c | dTMP [cytoplasm] -> dTMP [extracellular] | several | - | - | - Closed in the default model.
T_c_to_e_C01177_c | Inositol 1-phosphate [cytoplasm] -> Inositol 1-phosphate [extracellular] | several | - | - | - Closed in the default model.
T_c_to_e_C00092_c | D-Glucose 6-phosphate [cytoplasm] -> D-glucose-6-phosphate [extracellular] | several | - | - | - Closed in the default model.
T_c_to_e_C01094_c | D-Fructose 1-phosphate [cytoplasm] -> D-fructose-1-phosphate [extracellular] | several | - | - | - Closed in the default model.
T_c_to_e_C00085_c | D-Fructose 6-phosphate [cytoplasm] -> D-fructose-6-phosphate [extracellular] | several | - | - | - Closed in the default model.
T_c_to_e_C00103_c | D-Glucose 1-phosphate [cytoplasm] -> Glucose-1-phosphate [extracellular] | several | - | - | - Closed in the default model.
T_c_to_e_C00029_c | UDP-glucose [cytoplasm] -> UDP-glucose [extracellular] | several | - | - | - Closed in the default model.
T_c_to_e_C16551_c | Alcophosphamide [cytoplasm] -> Alcophosphamide [extracellular] | several | - | - | - Closed in the default model.
T_c_to_e_C00095_c | D-Fructose [cytoplasm] <-> D-Fructose [extracellular] | several | - | - | -